Cardiolipin Biosynthesis CL(a-13:0/a-21:0/i-24:0/i-21:0) (SMP0044931, PW045835)

Organism: Homo sapiens
Category: Disease

Description:
Cardiolipin (CL) is an important component of the inner mitochondrial membrane where it constitutes about 20% of the total lipid composition. It is essential for the optimal function of numerous enzymes that are involved in mitochondrial energy metabolism. (Wikipedia) Cardiolipin biosynthesis occurs mainly in the mitochondria, but there also exists an alternative synthesis route for CDP-diacylglycerol that takes place in the endoplasmic reticulum. This second route may supplement this pathway. All membrane-localized enzymes are coloured dark green in the image. First, dihydroxyacetone phosphate (or glycerone phosphate) from glycolysis is used by the cytosolic enzyme glycerol-3-phosphate dehydrogenase [NAD(+)] to synthesize sn-glycerol 3-phosphate. Second, the mitochondrial outer membrane enzyme glycerol-3-phosphate acyltransferase esterifies an acyl-group to the sn-1 position of sn-glycerol 3-phosphate to form 1-acyl-sn-glycerol 3-phosphate (lysophosphatidic acid or LPA). Third, the enzyme 1-acyl-sn-glycerol-3-phosphate acyltransferase converts LPA into phosphatidic acid (PA or 1,2-diacyl-sn-glycerol 3-phosphate) by esterifying an acyl-group to the sn-2 position of the glycerol backbone. PA is then transferred to the inner mitochondrial membrane to continue cardiolipin synthesis. Fourth, magnesium-dependent phosphatidate cytidylyltransferase catalyzes the conversion of PA into CDP-diacylglycerol. Fifth, CDP-diacylglycerol--glycerol-3-phosphate 3-phosphatidyltransferase synthesizes phosphatidylglycerophosphate (PGP). Sixth, phosphatidylglycerophosphatase and protein-tyrosine phosphatase dephosphorylates PGP to form phosphatidylglycerol (PG). Last, cardiolipin synthase catalyzes the synthesis of cardiolipin by transferring a phosphatidyl group from a second CDP-diacylglycerol to PG. It requires a divalent metal cation cofactor. Newly synthesized cardiolipins undergo remodeling, a process carried out by the enzyme tafazzin. A mutated tafazzin gene disrupts this post-synthetic remodeling and causes Barth syndrome (BTHS), an X-linked human disease (PMID: 16973164). BTHS patients seem to lack acyl specificity and consequently, many potential cardiolipin species can exist (PMID: 16226238).

Proteins:
Phosphatidate cytidylyltransferase 2 (CDS2, O95674); Cardiolipin synthase (CRLS1, Q9UJA2); CDP-diacylglycerol--glycerol-3-phosphate 3-phosphatidyltransferase, mitochondrial (PGS1, Q32NB8); Glycerol-3-phosphate acyltransferase 1, mitochondrial (GPAM, Q9HCL2); Glycerol-3-phosphate dehydrogenase [NAD(+)], cytoplasmic (GPD1, P21695); Phosphatidylglycerophosphatase and protein-tyrosine phosphatase 1 (PTPMT1, Q8WUK0); 1-acyl-sn-glycerol-3-phosphate acyltransferase epsilon (AGPAT5, Q9NUQ2)

Metabolites:
Anteisoheneicosanoyl-CoA; Anteisotridecanoyl-CoA; CDP-DG(a-13:0/a-21:0); CDP-DG(i-24:0/i-21:0); CL(a-13:0/a-21:0/i-24:0/i-21:0); Coenzyme A; Cytidine monophosphate; Cytidine triphosphate; Dihydroxyacetone phosphate; Glycerol 3-phosphate; Hydrogen Ion; LPA(a-13:0/0:0); NAD; NADH; PA(a-13:0/a-21:0); PG(a-13:0/a-21:0); PGP(a-13:0/a-21:0); Phosphate; Pyrophosphate; Water

Steps:
1. NADH + Dihydroxyacetone phosphate + Hydrogen Ion => NAD + Glycerol 3-phosphate; enzyme: Glycerol-3-phosphate dehydrogenase [NAD(+)], cytoplasmic (GPD1)
2. Anteisotridecanoyl-CoA + Glycerol 3-phosphate => Coenzyme A + LPA(a-13:0/0:0); enzyme: Glycerol-3-phosphate acyltransferase 1, mitochondrial (GPAM)
3. Anteisoheneicosanoyl-CoA + LPA(a-13:0/0:0) => Coenzyme A + PA(a-13:0/a-21:0); enzyme: 1-acyl-sn-glycerol-3-phosphate acyltransferase epsilon (AGPAT5)
4. Cytidine triphosphate + PA(a-13:0/a-21:0) => CDP-DG(a-13:0/a-21:0) + Pyrophosphate; enzyme: Phosphatidate cytidylyltransferase 2 (CDS2); EC 2.7.7.41
5. CDP-DG(a-13:0/a-21:0) + Glycerol 3-phosphate => Cytidine monophosphate + PGP(a-13:0/a-21:0); enzyme: CDP-diacylglycerol--glycerol-3-phosphate 3-phosphatidyltransferase, mitochondrial (PGS1); EC 2.7.8.5
6. PGP(a-13:0/a-21:0) + Water => PG(a-13:0/a-21:0) + Phosphate; enzyme: Phosphatidylglycerophosphatase and protein-tyrosine phosphatase 1 (PTPMT1)
7. PG(a-13:0/a-21:0) + CDP-DG(i-24:0/i-21:0) => CL(a-13:0/a-21:0/i-24:0/i-21:0) + Cytidine monophosphate; enzyme: Cardiolipin synthase (CRLS1)

Linked pathways:
Glycolysis via Dihydroxyacetone phosphate

References:
PMID 16678169, PMID 21173190, PMID 22409430, PMID 18238778, PMID 16460752, PMID 24549054, PMID 7772607, PMID 14702039, PMID 17974005